One subsystem of universal_model_io (krotlkpt/D_glgC_FBA), a genome-scale metabolic model of an organism or community that the file does not name: 178 reactions.
The model file names no subsystems; reactions are grouped by the subsystem or pathway that their identifiers have in BiGG, VMH, KEGG or MetaCyc, so a group may be only a fragment of its pathway.

1. RE1796, EC 1.1.1.181
   NAD+ + 7 alpha-Hydroxycholesterol -> H+ + NADH + 7alpha-Hydroxycholest-4-en-3-one  (cytosol)

2. 3Alpha-Hydroxysteroid 3-Dehydrogenase (Si-Specific)
   2 NADP+ + 3alpha,7alpha-Dihydroxy-5beta-cholestane -> 2 H+ + 2 NADPH + 7alpha-Hydroxycholest-4-en-3-one  (mitochondrion)

3. RE1826
   H+ + NADPH + O2 + 3alpha,7alpha-Dihydroxy-5beta-cholestane -> 5beta-cholestane-3alpha,7alpha,27-triol + H2O + NADP+  (cytosol)

4. RE1804
   5beta-cholestane-3alpha,7alpha,27-triol + NAD+ -> H+ + NADH + 3alpha,7alpha-Dihydroxy-5beta-cholestan-26-al  (cytosol)

5. RE1807
   H2O + NADP+ + 3alpha,7alpha-Dihydroxy-5beta-cholestan-26-al -> 3alpha,7alpha-Dihydroxy-5beta-cholestanate + 2 H+ + NADPH  (cytosol)

6. Activation of Bile Acid, 3A, 7A-Dihydroxycoprostanic Acid
   ATP C10H12N5O13P3 + CoA + 3alpha,7alpha-Dihydroxy-5beta-cholestanate -> AMP C10H12N5O7P + 3alpha,7alpha-Dihydroxy-5beta-cholestanoyl-CoA + Diphosphate  (cytosol)

7. Propionyl Coenzyme A C2-Trimethyltridecanoyltransferase
   CoA + 3alpha,7alpha-Dihydroxy-5beta-cholestanoyl-CoA + O2 -> Chenodeoxycholoyl coenzyme a + H2O + Propanoyl-CoA  (cytosol)

8. Palmitoyl Coenzyme A Hydrolase, EC 3.1.2.27
   Chenodeoxycholoyl coenzyme a + H2O -> Chenodeoxycholate + CoA + H+  (cytosol)

9. Chenodeoxycholate:CoA ligase (AMP-forming) Bile acid biosynthesis EC:6.2.1.7, EC 6.2.1.3
   Chenodeoxycholate + ATP C10H12N5O13P3 + CoA -> AMP C10H12N5O7P + Chenodeoxycholoyl coenzyme a + Diphosphate  (cytosol)

10. Bile Acid-CoA:Amino Acid N-Acyltransferase, EC 2.3.1.65
   Chenodeoxycholoyl coenzyme a + Taurine C2H7NO3S -> CoA + Taurochenodeoxycholate  (cytosol)

11. Taurochenodeoxycholic acid 6alpha-hydroxylase
   NADPH + O2 + Taurochenodeoxycholate -> H2O + NADP+ + Taurohyocholic acid; N-(3alpha,6alpha,7alpha-Trihydroxy-5beta-cholan-24-oyl)taurine  (cytosol)

12. Taurochenodeoxycholic acid sulfotransferase
   3'-Phosphoadenylyl sulfate + Taurochenodeoxycholate -> H+ + Adenosine 3',5'-bisphosphate + Taurochenodeoxycholic acid 3-sulfate  (cytosol)

13. Glycine N-choloyltransferase EC:2.3.1.65
   Chenodeoxycholoyl coenzyme a + Glycine -> CoA + Chenodeoxyglycocholate  (cytosol)

14. Glycochenodeoxycholic acid sulfotransferase
   Chenodeoxyglycocholate + 3'-Phosphoadenylyl sulfate -> Glycochenodeoxycholic acid 3-sulfate + H+ + Adenosine 3',5'-bisphosphate  (cytosol)

15. Chenodeoxycholic acid 6alpha-hydroxylase
   Chenodeoxycholate + H+ + NADPH + O2 -> H2O + Hyocholic acid; gamma-Muricholate + NADP+  (cytosol)

16. UDP-Glucuronosyltransferase (UGT) cytosolic (hyocholic acid)
   Hyocholic acid; gamma-Muricholate + UDP-D-glucuronate -> Hyocholic acid-24glucuronide, HCA-24G + UDP C9H11N2O12P2  (cytosol)

17. UDP-Glucuronosyltransferase (UGT) cytosolic (hyocholic acid)
   Hyocholic acid; gamma-Muricholate + UDP-D-glucuronate -> Hyocholic acid-6glucuronide, HCA-6G + UDP C9H11N2O12P2  (cytosol)

18. Formation of 7-Ketolithocholate
   Chenodeoxycholate + H+ + NADPH + O2 -> 7-Ketolithocholate + 2 H2O + NADP+  (cytosol)

19. Formation of Ursodeoxycholate
   7-Ketolithocholate + H+ + NADPH -> Ursodeoxycholate + NADP+  (cytosol)

20. Ursodeoxycholic acid sulfotransferase
   Ursodeoxycholate + 3'-Phosphoadenylyl sulfate -> H+ + Adenosine 3',5'-bisphosphate + Ursodeoxycholic acid 3-sulfate  (cytosol)

21. Formation of Ursodeoxycholyl Coa
   Ursodeoxycholate + ATP C10H12N5O13P3 + CoA -> AMP C10H12N5O7P + Diphosphate + Ursodeoxycholyl Coenzyme A  (cytosol)

22. Formation of Tauroursodeoxycholate
   Taurine C2H7NO3S + Ursodeoxycholyl Coenzyme A -> Tauroursodeoxycholate + CoA + H+  (cytosol)

23. Transport of Bile Acid, Tauroursodeoxycholate, Active Transport
   Tauroursodeoxycholate [cytosol] + ATP C10H12N5O13P3 [cytosol] + H2O [cytosol] -> Tauroursodeoxycholate [extracellular space] + ADP C10H12N5O10P2 [cytosol] + H+ [cytosol] + Phosphate [cytosol]

24. Tauroursodeoxycholic acid sulfotransferase
   Tauroursodeoxycholate + 3'-Phosphoadenylyl sulfate -> H+ + Adenosine 3',5'-bisphosphate + Tauroursodeoxycholic acid 3-sulfate  (cytosol)

25. Formation of Glycoursodeoxycholate
   Glycine + Ursodeoxycholyl Coenzyme A -> Glycoursodeoxycholate + CoA + H+  (cytosol)

26. Glycoursodeoxycholic acid sulfotransferase
   Glycoursodeoxycholate + 3'-Phosphoadenylyl sulfate -> Glycoursodeoxycholic acid 3-sulfate + H+ + Adenosine 3',5'-bisphosphate  (cytosol)

27. Transport of Bile Acid, Glycoursodeoxycholate, Active Transport
   Glycoursodeoxycholate [cytosol] + ATP C10H12N5O13P3 [cytosol] + H2O [cytosol] -> Glycoursodeoxycholate [extracellular space] + ADP C10H12N5O10P2 [cytosol] + H+ [cytosol] + Phosphate [cytosol]

28. 3-dehydro-chenodehydroxycholic acid formation
   Chenodeoxycholate + H+ + NADPH + O2 -> 3-Dehydrochenodeoxychollyc acid; 7oxo-3alpha-hydroxy-5beta-cholan-24-oic acid + 2 H2O + NADP+  (cytosol)

29. UDP-Glucuronosyltransferase (UGT) cytosolic (chenodeoxycholic acid)
   Chenodeoxycholate + UDP-D-glucuronate -> Chenodeoxycholic acid-24glucuronide, CDCA-24G + UDP C9H11N2O12P2  (cytosol)

30. UDP-Glucuronosyltransferase (UGT) cytosolic (chenodeoxycholic acid)
   Chenodeoxycholate + UDP-D-glucuronate -> Chenodeoxycholic acid-3glucuronide, CDCA-3G + UDP C9H11N2O12P2  (cytosol)

31. Palmitoyl Coenzyme A Hydrolase
   H2O + Propanoyl-CoA -> CoA + H+ + Propionate (n-C3:0)  (cytosol)

32. 3Alpha, 7Alpha-Dihydroxy-5Beta-Cholestan-26-Al:NAD+ Oxidoreductase Bile Acid Biosynthesis
   H2O + NAD+ + 3alpha,7alpha-Dihydroxy-5beta-cholestan-26-al -> 3alpha,7alpha-Dihydroxy-5beta-cholestanate + 2 H+ + NADH  (cytosol)

33. RE1827
   NADP+ + 27-Hydroxycholesterol -> 3beta-hydroxy-5-cholestenal + H+ + NADPH  (mitochondrion)

34. RE1830
   3beta-hydroxy-5-cholestenal + H2O + NADP+ -> 3beta-hydroxy-5-cholestene-27-oate + 2 H+ + NADPH  (mitochondrion)

35. RE1828
   3beta-hydroxy-5-cholestene-27-oate + H+ + NADPH + O2 -> 3beta,7alpha-dihydroxy-5-cholestenoate + H2O + NADP+  (mitochondrion)

36. RE1829
   3beta,7alpha-dihydroxy-5-cholestenoate + NADP+ -> 7alpha-hydroxy-3-oxo-4-cholestenoic acid anion + H+ + NADPH  (mitochondrion)

37. Palmitoyl Coenzyme A Hydrolase
   Choloyl-CoA(4-) + H2O -> Cholate c + CoA + H+  (cytosol)

38. 3-dehydrocholic acid formation
   Cholate c + H+ + NADPH + O2 -> 3-Dehydrocholic acid; 3oxo-7alpha,12alpha-Dihydroxy-5beta-cholan-24-oic acid + 2 H2O + NADP+  (cytosol)

39. RE2112
   Cholate c + H2O + NADP+ -> Deoxycholate + H+ + NADPH + O2  (cytosol)

40. Cholate- Coenzyme A Ligase
   ATP C10H12N5O13P3 + CoA + Deoxycholate -> Deoxycholoyl-CoA + AMP C10H12N5O7P + Diphosphate  (cytosol)

41. Bile Acid-CoA:Amino Acid N-Acyltransferase
   Deoxycholoyl-CoA + Taurine C2H7NO3S -> CoA + H+ + Taurodeoxycholate  (cytosol)

42. Taurodeoxycholic acid sulfotransferase
   3'-Phosphoadenylyl sulfate + Taurodeoxycholate -> H+ + Adenosine 3',5'-bisphosphate + Taurodeoxycholic acid 3-sulfate  (cytosol)

43. Glycodeoxycholate Amidohydrolase
   Deoxycholate + Glycine + H+ -> Glycodeoxycholic Acid + H2O  (cytosol)

44. Glycodeoxycholic acid sulfotransferase
   Glycodeoxycholic Acid + 3'-Phosphoadenylyl sulfate -> Glycodeoxycholic acid 3-sulfate + H+ + Adenosine 3',5'-bisphosphate  (cytosol)

45. 3-dehydro-deoxycholic acid formation
   Deoxycholate + H+ + NADPH + O2 -> 3-dehydro-Deoxycholate + 2 H2O + NADP+  (cytosol)

46. UDP-Glucuronosyltransferase (UGT) cytosolic (deoxycholic acid)
   Deoxycholate + UDP-D-glucuronate -> Deoxycholic acid-24glucuronide, CDA-24G + UDP C9H11N2O12P2  (cytosol)

47. UDP-Glucuronosyltransferase (UGT) cytosolic (deoxycholic acid)
   Deoxycholate + UDP-D-glucuronate -> Deoxycholic acid-3glucuronide, CDA-3G + UDP C9H11N2O12P2  (cytosol)

48. Deoxycholic acid sulfotransferase
   Deoxycholate + 3'-Phosphoadenylyl sulfate -> Deoxycholic acid 3-sulfate + H+ + Adenosine 3',5'-bisphosphate  (cytosol)

49. UDP-Glucuronosyltransferase (UGT) cytosolic (cholic acid)
   Cholate c + UDP-D-glucuronate -> Cholic acid-24glucuronide, CA-24G + UDP C9H11N2O12P2  (cytosol)

50. Cholic acid sulfotransferase
   Cholate c + 3'-Phosphoadenylyl sulfate -> Cholic acid 3-sulfate + H+ + Adenosine 3',5'-bisphosphate  (cytosol)

51. RE1835, EC 3.1.2.27
   Chenodeoxycholoyl coenzyme a + H2O -> Chenodeoxycholate + CoA + H+  (mitochondrion)

52. RE1846
   Deoxycholoyl-CoA + Taurine C2H7NO3S -> CoA + H+ + Taurodeoxycholate  (peroxisome)

53. RE2632
   H+ + 2 NADPH + 2 O2 + 7-alpha,27-Dihydroxycholesterol -> 3beta,7alpha-dihydroxy-5-cholestenoate + 3 H2O + 2 NADP+  (mitochondrion)

54. RE2636
   Lithocholate + H+ + NADPH + O2 -> Deoxycholate + H2O + NADP+  (cytosol)

55. RE2636
   Lithocholate + H+ + NADPH + O2 -> Deoxycholate + H2O + NADP+  (endoplasmic reticulum)

56. UDP-Glucuronosyltransferase (UGT) ER (deoxycholic acid)
   Deoxycholate + UDP-D-glucuronate -> Deoxycholic acid-24glucuronide, CDA-24G + UDP C9H11N2O12P2  (endoplasmic reticulum)

57. Cholate- Coenzyme A Ligase
   ATP C10H12N5O13P3 + CoA + Deoxycholate -> Deoxycholoyl-CoA + AMP C10H12N5O7P + Diphosphate  (endoplasmic reticulum)

58. UDP-Glucuronosyltransferase (UGT) ER (deoxycholic acid)
   Deoxycholate + UDP-D-glucuronate -> Deoxycholic acid-3glucuronide, CDA-3G + UDP C9H11N2O12P2  (endoplasmic reticulum)

59. RE2814
   NAD+ + 27-Hydroxycholesterol -> H+ + NADH + 7alpha-Hydroxycholest-4-en-3-one  (mitochondrion)

60. RE3251
   H+ + NADPH + O2 + 3alpha,7alpha,12alpha,26-Tetrahydroxy-5beta-cholestane -> 5beta-cholestane-3alpha,7alpha,12alpha,27,27-pentaol + H2O + NADP+  (mitochondrion)

61. Choloyl-CoA:glycine N-choloyltransferase Bile acid biosynthesis / Taurine and hypotaurine metabolism EC:2.3.1.65
   Choloyl-CoA(4-) + Glycine -> CoA + Glycocholate  (cytosol)

62. Glycocholic acid sulfotransferase
   Glycocholate + 3'-Phosphoadenylyl sulfate -> Glycocholic acid 3-sulfate + H+ + Adenosine 3',5'-bisphosphate  (cytosol)

63. Choloyl-CoA:glycine N-choloyltransferase Bile acid biosynthesis / Taurine and hypotaurine metabolism EC:2.3.1.65
   Choloyl-CoA(4-) + Taurine C2H7NO3S -> CoA + Taurocholic acid C26H45NO7S  (cytosol)

64. Taurocholic acid sulfotransferase
   3'-Phosphoadenylyl sulfate + Taurocholic acid C26H45NO7S -> H+ + Adenosine 3',5'-bisphosphate + Taurocholic acid 3-sulfate  (cytosol)

65. Chenodeoxycholate:CoA ligase (AMP-forming) Bile acid biosynthesis EC:6.2.1.7, EC 6.2.1.3
   Chenodeoxycholate + ATP C10H12N5O13P3 + CoA -> AMP C10H12N5O7P + Chenodeoxycholoyl coenzyme a + Diphosphate  (endoplasmic reticulum)

66. Acyl-Coenzyme A dehydrogenase family, member 9 Bile acid biosynthesis EC:1.3.3.6
   3alpha,7alpha,12alpha-Trihydroxy-5beta-cholestanoyl-CoA + O2 -> 3alpha,7alpha,12alpha-Trihydroxy-5beta-cholest-24-enoyl-CoA + Hydrogen peroxide  (peroxisome)

67. Hydroxysteroid (17-beta) dehydrogenase 4
   3alpha,7alpha,12alpha-Trihydroxy-5beta-cholest-24-enoyl-CoA + H2O + NADP+ -> 3alpha,7alpha,12alpha-Trihydroxy-5beta-24-oxocholestanoyl-CoA + H+ + NADPH  (peroxisome)

68. (24R,25R)-3alpha,7alpha,12alpha,24-tetrahydroxy-5beta-cholestanoyl- CoA hydro-lyase Bile acid biosynthesis EC:4.2.1.107
   3alpha,7alpha,12alpha-Trihydroxy-5beta-cholest-24-enoyl-CoA + H2O -> 3alpha,7alpha,12alpha,24-Tetrahydroxy-5beta-cholestanoyl-CoA  (peroxisome)

69. Hydroxysteroid (17-beta) dehydrogenase 4 Bile acid biosynthesis EC:1.1.1.35
   3alpha,7alpha,12alpha,24-Tetrahydroxy-5beta-cholestanoyl-CoA + NAD+ -> 3alpha,7alpha,12alpha-Trihydroxy-5beta-24-oxocholestanoyl-CoA + H+ + NADH  (peroxisome)

70. Active transport
   ATP C10H12N5O13P3 [endoplasmic reticulum] + H2O [endoplasmic reticulum] + 7alpha,12alpha-Dihydroxycholest-4-en-3-one [endoplasmic reticulum] -> ADP C10H12N5O10P2 [endoplasmic reticulum] + H+ [endoplasmic reticulum] + Phosphate [endoplasmic reticulum] + 7alpha,12alpha-Dihydroxycholest-4-en-3-one [cytosol]

71. 5Beta-Cholestane-3Alpha, 7Alpha, 12Alpha-Triol, NADPH:Oxygen Oxidoreductase (26-Hydroxylating) Bile Acid Biosynthesis
   H+ + NADPH + O2 + 3alpha,7alpha,12alpha-Trihydroxy-5beta-cholestane -> H2O + NADP+ + 3alpha,7alpha,12alpha,26-Tetrahydroxy-5beta-cholestane  (cytosol)

72. RE2625
   NAD+ + 3alpha,7alpha,12alpha,26-Tetrahydroxy-5beta-cholestane -> 3alpha,7alpha,12alpha-trihydroxy-5beta-cholestan-27-al + H+ + NADH  (cytosol)

73. RE2626
   3alpha,7alpha,12alpha-trihydroxy-5beta-cholestan-27-al + H2O + NADP+ -> 2 H+ + NADPH + 3alpha,7alpha,12alpha-Trihydroxy-5beta-cholestanoate  (cytosol)

74. Aldehyde Dehydrogenase (NAD+)
   2 H+ + NADH + 3alpha,7alpha,12alpha-Trihydroxy-5beta-cholestanoate -> 3alpha,7alpha,12alpha-trihydroxy-5beta-cholestan-27-al + H2O + NAD+  (cytosol)

75. Cholate Coenzyme A Ligase
   ATP C10H12N5O13P3 + CoA + 3alpha,7alpha,12alpha-Trihydroxy-5beta-cholestanoate -> AMP C10H12N5O7P + 3alpha,7alpha,12alpha-Trihydroxy-5beta-cholestanoyl-CoA + Diphosphate  (cytosol)

76. RE3251
   H+ + NADPH + O2 + 3alpha,7alpha,12alpha,26-Tetrahydroxy-5beta-cholestane -> 5beta-cholestane-3alpha,7alpha,12alpha,27,27-pentaol + H2O + NADP+  (cytosol)

77. RE3252
   5beta-cholestane-3alpha,7alpha,12alpha,27,27-pentaol -> 3alpha,7alpha,12alpha-trihydroxy-5beta-cholestan-27-al + H2O  (cytosol)

78. RE2112R
   Cholate c + H2O + NADP+ -> Deoxycholate + H+ + NADPH + O2  (endoplasmic reticulum)

79. RE2625M
   NAD+ + 3alpha,7alpha,12alpha,26-Tetrahydroxy-5beta-cholestane -> 3alpha,7alpha,12alpha-trihydroxy-5beta-cholestan-27-al + H+ + NADH  (mitochondrion)

80. RE2626M
   3alpha,7alpha,12alpha-trihydroxy-5beta-cholestan-27-al + H2O + NADP+ -> 2 H+ + NADPH + 3alpha,7alpha,12alpha-Trihydroxy-5beta-cholestanoate  (mitochondrion)

81. Aldehyde Dehydrogenase (NAD+)
   2 H+ + NADH + 3alpha,7alpha,12alpha-Trihydroxy-5beta-cholestanoate -> 3alpha,7alpha,12alpha-trihydroxy-5beta-cholestan-27-al + H2O + NAD+  (mitochondrion)

82. Cholestanetriol 26-Monooxygenase
   3alpha,7alpha,12alpha-trihydroxy-5beta-cholestan-27-al + H2O -> 5beta-cholestane-3alpha,7alpha,12alpha,27,27-pentaol  (mitochondrion)

83. Propanoyl Coenzyme A C-Acyltransferase
   3alpha,7alpha,12alpha-Trihydroxy-5beta-24-oxocholestanoyl-CoA + CoA -> Choloyl-CoA(4-) + Propanoyl-CoA  (mitochondrion)

84. Palmitoyl Coenzyme A Hydrolase
   Choloyl-CoA(4-) + H2O -> Cholate c + CoA + H+  (mitochondrion)

85. Palmitoyl Coenzyme A Hydrolase
   H2O + Propanoyl-CoA -> CoA + H+ + Propionate (n-C3:0)  (mitochondrion)

86. Cholestanetriol 26-Monooxygenase
   H+ + NADPH + O2 + 3alpha,7alpha-Dihydroxy-5beta-cholestane -> H2O + NADP+ + 3alpha,7alpha,26-Trihydroxy-5beta-cholestane  (cytosol)

87. Alcohol dehydrogenase Bile acid biosynthesis EC:1.1.1.1
   NAD+ + 3alpha,7alpha,26-Trihydroxy-5beta-cholestane -> H+ + NADH + 3alpha,7alpha-Dihydroxy-5beta-cholestan-26-al  (cytosol)

88. Cholesterol 24-Hydroxylase
   Chsterol c + H+ + NADPH + O2 -> H2O + NADP+ + 24-Hydroxycholesterol  (cytosol)

89. 24-Hydroxycholesterol 7Alpha-Hydroxylase
   H+ + NADPH + O2 + 24-Hydroxycholesterol -> H2O + NADP+ + 7-alpha,24(S)-Dihydroxycholesterol  (cytosol)

90. Cholest-5-Ene-3Beta, 7Alpha-Diol 3Beta-Dehydrogenase
   NAD+ + 7-alpha,24(S)-Dihydroxycholesterol -> 7Alpha,24-Dihydroxycholest-4-En-3-One + H+ + NADH  (cytosol)

91. 7Alpha-Hydroxycholest-4-En-3-One 12Alpha-Hydroxylase
   7Alpha,24-Dihydroxycholest-4-En-3-One + H+ + NADPH + O2 -> 4-Cholesten-7',12',24-Triol-3-One + H2O + NADP+  (cytosol)

92. Delta4-3-Oxosteroid 5Beta-Reductase
   4-Cholesten-7',12',24-Triol-3-One + H+ + NADPH -> 7Alpha,24-Dihydroxy-5Beta-Cholestan-3-One + NADP+  (cytosol)

93. 3Alpha-Hydroxysteroid 3-Dehydrogenase (Si-Specific)
   7Alpha,24-Dihydroxy-5Beta-Cholestan-3-One + H+ + NADPH -> 5Beta-Cholestan-3Alpha,7Alpha,12Alpha,24(S)-Tetrol + NADP+  (cytosol)

94. Delta4-3-Oxosteroid 5Beta-Reductase
   7Alpha,24-Dihydroxycholest-4-En-3-One + H+ + NADPH -> 7Alpha,24Alpha-Dihydroxy-5Beta-Cholestan-3-One + NADP+  (cytosol)

95. 3Alpha-Hydroxysteroid 3-Dehydrogenase (Si-Specific)
   7Alpha,24Alpha-Dihydroxy-5Beta-Cholestan-3-One + H+ + NADPH -> 5Beta-Cholestane-3Alpha,7Alpha,24-Triol + NADP+  (cytosol)

96. Cholestanetriol 26-Monooxygenase
   5Beta-Cholestan-3Alpha,7Alpha,12Alpha,24(S)-Tetrol + H+ + NADPH + O2 -> 5Beta-Cholestan-3Alpha,7Alpha,12Alpha,24(S),27-Pentol + H2O + NADP+  (mitochondrion)

97. Cholestanetriol 26-Monooxygenase
   5Beta-Cholestan-3Alpha,7Alpha,12Alpha,24(S),27-Pentol + NADP+ -> 3Alpha,7Alpha,12Alpha,24-Tetrahydroxy-5Beta-Cholestan-26-Al + H+ + NADPH  (mitochondrion)

98. Cholestanetriol 26-Monooxygenase
   3Alpha,7Alpha,12Alpha,24-Tetrahydroxy-5Beta-Cholestan-26-Al + 3 H+ + NADPH + O2 -> TetraHCA + H2O + NADP+  (mitochondrion)

99. Cholestanetriol 26-Monooxygenase
   5Beta-Cholestane-3Alpha,7Alpha,24-Triol + H+ + NADPH + O2 -> 5Beta-Cholestane-3Alpha,7Alpha,24,26-Tetrol + H2O + NADP+  (mitochondrion)

100. Cholestanetriol 26-Monooxygenase
   5Beta-Cholestane-3Alpha,7Alpha,24,26-Tetrol + H+ + NADPH + O2 -> 3Alpha,7Alpha,24-Trihydroxy-5Beta-Cholestan-26-Al + 2 H2O + NADP+  (mitochondrion)

101. Cholestanetriol 26-Monooxygenase
   3Alpha,7Alpha,24-Trihydroxy-5Beta-Cholestan-26-Al + NADPH + O2 -> 3,7,24THCA + H2O + NADP+  (mitochondrion)

102. Cholate Coenzyme A Ligase
   TetraHCA + ATP C10H12N5O13P3 + CoA -> 25(R)Tetrahca Coenzyme A + AMP C10H12N5O7P + H2O + Diphosphate  (cytosol)

103. Cholate Coenzyme A Ligase
   3,7,24THCA + ATP C10H12N5O13P3 + CoA + H+ + Hydroxide ion HO -> 3,7,24Thca Coenzyme A + AMP C10H12N5O7P + H2O + Diphosphate  (cytosol)

104. Alpha-Methylacyl Coenzyme A Racemase
   25(R)Tetrahca Coenzyme A -> 3alpha,7alpha,12alpha,24-Tetrahydroxy-5beta-cholestanoyl-CoA  (peroxisome)

105. Cholestanetriol 26-Monooxygenase
   Chsterol c + H+ + NADPH + O2 -> 27-Hydroxycholesterol + H2O + NADP+  (mitochondrion)

106. 25/26-Hydroxycholesterol 7Alpha-Hydroxylase
   27-Hydroxycholesterol + H+ + NADPH + O2 -> H2O + NADP+ + 7-alpha,27-Dihydroxycholesterol  (cytosol)

107. RE2632
   H+ + 2 NADPH + 2 O2 + 7-alpha,27-Dihydroxycholesterol -> 3beta,7alpha-dihydroxy-5-cholestenoate + 3 H2O + 2 NADP+  (cytosol)

108. RE1829
   3beta,7alpha-dihydroxy-5-cholestenoate + NADP+ -> 7alpha-hydroxy-3-oxo-4-cholestenoic acid anion + H+ + NADPH  (cytosol)

109. Cholest-5-Ene-3Beta, 7Alpha-Diol 3Beta-Dehydrogenase
   NAD+ + 7-alpha,27-Dihydroxycholesterol -> 7Alpha,26-Dihydroxycholest-4-En-3-One + H+ + NADH  (cytosol)

110. Delta4-3-Oxosteroid 5Beta-Reductase
   7Alpha,26-Dihydroxycholest-4-En-3-One + H+ + NADPH -> 7Alpha,26-Dihydroxy-5Beta-Cholestan-3-One + NADP+  (cytosol)

111. 3Alpha-Hydroxysteroid 3-Dehydrogenase (Si-Specific)
   7Alpha,26-Dihydroxy-5Beta-Cholestan-3-One + H+ + NADPH -> NADP+ + 3alpha,7alpha,26-Trihydroxy-5beta-cholestane  (cytosol)

112. 7Alpha-Hydroxycholest-4-En-3-One 12Alpha-Hydroxylase
   7Alpha,26-Dihydroxycholest-4-En-3-One + H+ + NADPH + O2 -> 7Alpha,12Alpha,26-Trihydroxycholest-4-En-3-One + H2O + NADP+  (cytosol)

113. Delta4-3-Oxosteroid 5Beta-Reductase
   7Alpha,12Alpha,26-Trihydroxycholest-4-En-3-One + H+ + NADPH -> 5Beta-Cholestan-7Alpha,12Alpha,27-Triol-3-One + NADP+  (cytosol)

114. 3Alpha-Hydroxysteroid 3-Dehydrogenase (Si-Specific)
   5Beta-Cholestan-7Alpha,12Alpha,27-Triol-3-One + H+ + NADPH -> NADP+ + 3alpha,7alpha,12alpha,26-Tetrahydroxy-5beta-cholestane  (cytosol)

115. Cholesterol 25-Hydroxylase
   Chsterol c + H+ + NADPH + O2 -> 20alpha-hydroxy cholesterol + H2O + NADP+  (endoplasmic reticulum)

116. 3Beta-Hydroxy-Delta5-Steroid Dehydrogenase
   20alpha-hydroxy cholesterol + NAD+ -> H+ + NADH + 7alpha-Hydroxycholest-4-en-3-one  (endoplasmic reticulum)

117. Cholesterol 25-Hydroxylase
   Chsterol c + H+ + NADPH + O2 -> H2O + NADP+ + 27-Hydroxycholesterol  (cytosol)

118. RE1803, EC 1.14.13.17
   H+ + NADPH + O2 + 27-Hydroxycholesterol -> H2O + NADP+ + 7-alpha,27-Dihydroxycholesterol  (cytosol)

119. RE1827
   NADP+ + 27-Hydroxycholesterol -> 3beta-hydroxy-5-cholestenal + H+ + NADPH  (cytosol)

120. RE1830
   3beta-hydroxy-5-cholestenal + H2O + NADP+ -> 3beta-hydroxy-5-cholestene-27-oate + 2 H+ + NADPH  (cytosol)

121. RE1828
   3beta-hydroxy-5-cholestene-27-oate + H+ + NADPH + O2 -> 3beta,7alpha-dihydroxy-5-cholestenoate + H2O + NADP+  (cytosol)

122. Lithocholic acid 1beta-hydroxylase
   Lithocholate + 2 H+ + NADPH + O2 -> Hyodesoxycholic Acid + H2O + NADP+  (cytosol)

123. UDP-Glucuronosyltransferase (UGT) cytosolic (hyodeoxycholic acid)
   Hyodesoxycholic Acid + UDP-D-glucuronate -> H+ + Hyodeoxycholic acid-24glucuronide, HDCA-24G + UDP C9H11N2O12P2  (cytosol)

124. UDP-Glucuronosyltransferase (UGT) cytosolic (hyodeoxycholic acid)
   Hyodesoxycholic Acid + UDP-D-glucuronate -> H+ + Hyodeoxycholic acid-6glucuronide, HDCA-6G + UDP C9H11N2O12P2  (cytosol)

125. UDP-Glucuronosyltransferase (UGT) (hyocholic acid)
   Hyocholic acid; gamma-Muricholate + UDP-D-glucuronate -> Hyocholic acid-24glucuronide, HCA-24G + UDP C9H11N2O12P2  (endoplasmic reticulum)

126. UDP-Glucuronosyltransferase (UGT) ER (hyocholic acid)
   Hyocholic acid; gamma-Muricholate + UDP-D-glucuronate -> Hyocholic acid-6glucuronide, HCA-6G + UDP C9H11N2O12P2  (endoplasmic reticulum)

127. UDP-Glucuronosyltransferase (UGT) (hyodeoxycholic acid)
   Hyodesoxycholic Acid + UDP-D-glucuronate -> H+ + Hyodeoxycholic acid-24glucuronide, HDCA-24G + UDP C9H11N2O12P2  (endoplasmic reticulum)

128. UDP-Glucuronosyltransferase (UGT) ER (lithocholic acid)
   Lithocholate + UDP-D-glucuronate -> Lithocholic acid-24glucuronide, CDCA-24G + UDP C9H11N2O12P2  (endoplasmic reticulum)

129. UDP-Glucuronosyltransferase (UGT) ER (lithocholic acid)
   Lithocholate + UDP-D-glucuronate -> Lithocholic acid-3glucuronide, CDCA-3G + UDP C9H11N2O12P2  (endoplasmic reticulum)

130. 5-beta-cholestane-3-alpha,7-alpha,12-alpha-triol 27-hydroxylase
   H2O + NADP+ + 3alpha,7alpha,12alpha-Trihydroxy-5beta-cholestan-26-al -> 2 H+ + NADPH + 3alpha,7alpha,12alpha-Trihydroxy-5beta-cholestanoate  (mitochondrion)

131. Steroid Delta-Isomerase
   20alpha-hydroxy cholesterol + NAD+ -> H+ + NADH + 7alpha-Hydroxycholest-4-en-3-one  (mitochondrion)

132. RE1806
   H+ + NADPH + O2 + 3alpha,7alpha,12alpha-Trihydroxy-5beta-cholestane -> 5beta-cholestane-3alpha,7alpha,12alpha,25-tetrol + H2O + NADP+  (cytosol)

133. RE1809
   5beta-cholestane-3alpha,7alpha,12alpha,25-tetrol + H+ + NADPH + O2 -> 5beta-cholestane-3alpha,7alpha,12alpha,23,25-pentol + H2O + NADP+  (cytosol)

134. RE1812
   5beta-cholestane-3alpha,7alpha,12alpha,25-tetrol + H+ + NADPH + O2 -> 5beta-cholestane-3alpha,7alpha,12alpha,25,27-pentol + H2O + NADP+  (cytosol)

135. RE1811
   5beta-cholestane-3alpha,7alpha,12alpha,25-tetrol + H+ + NADPH + O2 -> 5beta-cholestane-3alpha,7alpha,12alpha,24R,25-pentol + H2O + NADP+  (cytosol)

136. RE1806
   H+ + NADPH + O2 + 3alpha,7alpha,12alpha-Trihydroxy-5beta-cholestane -> 5beta-cholestane-3alpha,7alpha,12alpha,25-tetrol + H2O + NADP+  (endoplasmic reticulum)

137. RE1812
   5beta-cholestane-3alpha,7alpha,12alpha,25-tetrol + H+ + NADPH + O2 -> 5beta-cholestane-3alpha,7alpha,12alpha,25,27-pentol + H2O + NADP+  (endoplasmic reticulum)

138. RE1808
   5beta-cholestane-3alpha,7alpha,12alpha,25-tetrol + H+ + NADPH + O2 -> 5beta-cholestane-3alpha,7alpha,12alpha,24S,25-pentol + H2O + NADP+  (endoplasmic reticulum)

139. RE2633
   5beta-cholestane-3alpha,7alpha,12alpha,24S,25-pentol + NADP+ -> 3alpha,7alpha,12alpha,25-tetrahydroxy-5beta-cholestane-24-one + H+ + NADPH  (endoplasmic reticulum)

140. RE1809
   5beta-cholestane-3alpha,7alpha,12alpha,25-tetrol + H+ + NADPH + O2 -> 5beta-cholestane-3alpha,7alpha,12alpha,23,25-pentol + H2O + NADP+  (endoplasmic reticulum)

141. RE1811
   5beta-cholestane-3alpha,7alpha,12alpha,25-tetrol + H+ + NADPH + O2 -> 5beta-cholestane-3alpha,7alpha,12alpha,24R,25-pentol + H2O + NADP+  (endoplasmic reticulum)

142. Palmitoyl Coenzyme A Hydrolase
   Choloyl-CoA(4-) + H2O -> Cholate c + CoA + H+  (peroxisome)

143. RE2633
   5beta-cholestane-3alpha,7alpha,12alpha,24S,25-pentol + NADP+ -> 3alpha,7alpha,12alpha,25-tetrahydroxy-5beta-cholestane-24-one + H+ + NADPH  (cytosol)

144. Cholate:CoA ligase (AMP-forming) Bile acid biosynthesis EC:6.2.1.7
   ATP C10H12N5O13P3 + Cholate c + CoA -> AMP C10H12N5O7P + Choloyl-CoA(4-) + Diphosphate  (endoplasmic reticulum)

145. Cholest-5-ene-3beta,7alpha-diol:NAD+ 3-oxidoreductase Bile acid biosynthesis EC:1.1.1.181
   NADP+ + 25-Hydroxycholesterol -> H+ + NADPH + 7alpha-Hydroxycholest-4-en-3-one  (endoplasmic reticulum)

146. 3alpha,7alpha-Dihydroxy-5beta-cholestane:NADP+ oxidoreductase (B-specific); 3alpha,7alpha-Dihydroxy-5beta-cholestane:NADP+ oxidoreductase Bile acid biosynthesis EC:1.1.1.50
   NADP+ + 3alpha,7alpha-Dihydroxy-5beta-cholestane -> H+ + NADPH + 7alpha-Hydroxy-5beta-cholestan-3-one  (cytosol)

147. 3alpha,7alpha,12alpha-Trihydroxy-5beta-cholestane:NADP+ oxidoreductase (B-specific); 3alpha,7alpha,12alpha-Trihydroxy-5beta-cholestane:NADP+ oxidoreductase Bile acid biosynthesis EC:1.1.1.50
   NADP+ + 3alpha,7alpha,12alpha-Trihydroxy-5beta-cholestane -> H+ + NADPH + 7alpha,12alpha-Dihydroxy-5beta-cholestan-3-one  (cytosol)

148. RE1804M
   NAD+ + 3alpha,7alpha,26-Trihydroxy-5beta-cholestane -> H+ + NADH + 3alpha,7alpha-Dihydroxy-5beta-cholestan-26-al  (mitochondrion)

149. RE1807
   H2O + NADP+ + 3alpha,7alpha-Dihydroxy-5beta-cholestan-26-al -> 3alpha,7alpha-Dihydroxy-5beta-cholestanate + 2 H+ + NADPH  (mitochondrion)

150. Bile Acid-CoA:Amino Acid N-Acyltransferase
   Lithocholate + ATP C10H12N5O13P3 + Taurine C2H7NO3S -> Taurolithocholate + AMP C10H12N5O7P + H+ + Diphosphate  (cytosol)

151. Taurolithocholic Acid 3-Sulfate
   Taurolithocholate + 3'-Phosphoadenylyl sulfate -> 2-[(4R)-4-[(1S,2S,5R,7R,10R,11S,14R,15R)-2,15-dimethyl-5-(sulfonatooxy)tetracyclo[8.7.0.0^{2,7}.0^{11,15}]heptadecan-14-yl]pentanamido]ethane-1-sulfonate + H+ + Adenosine 3',5'-bisphosphate  (cytosol)

152. Bile Acid-CoA:Amino Acid N-Acyltransferase
   Lithocholate + ATP C10H12N5O13P3 + Taurine C2H7NO3S -> Taurolithocholate + AMP C10H12N5O7P + H+ + Diphosphate  (peroxisome)

153. Bile Acid-CoA:Amino Acid N-Acyltransferase
   Lithocholate + ATP C10H12N5O13P3 + Glycine -> Glycolithocholate + AMP C10H12N5O7P + H+ + Diphosphate  (cytosol)

154. Formation of Sulfoglycolithocholate
   Glycolithocholate + 3'-Phosphoadenylyl sulfate -> Sulfoglycolithocholate(2-) + H+ + Adenosine 3',5'-bisphosphate  (cytosol)

155. Steryl-Sulfatase
   Sulfoglycolithocholate(2-) + H2O -> Glycolithocholate + H+ + Sulfate  (cytosol)

156. Cholestanetriol 26-Monooxygenase
   NADP+ + 3alpha,7alpha,26-Trihydroxy-5beta-cholestane -> H+ + NADPH + 3alpha,7alpha-Dihydroxy-5beta-cholestan-26-al  (mitochondrion)

157. Alpha-Methylacyl Coenzyme A Racemase
   3,7,24Thca Coenzyme A -> 3alpha,7alpha,24-Trihydroxy-5beta-cholestanoyl-CoA  (peroxisome)

158. Hydroxysteroid (17-Beta) Dehydrogenase 4
   2 H+ + 2 NADPH + O2 + 3alpha,7alpha,24-Trihydroxy-5beta-cholestanoyl-CoA -> 3alpha,7alpha-Dihydroxy-5beta-cholest-24-enoyl-CoA + 3 H2O + 2 NADP+  (peroxisome)

159. Peroxisomal Thiolase 2
   3 CO2 + 8 CoA + 7 3alpha,7alpha-Dihydroxy-5beta-cholest-24-enoyl-CoA + 2 H2O -> 7 Chenodeoxyglycocholoyl-CoA + 8 Propanoyl-CoA  (peroxisome)

160. RE2649
   H2O + Propanoyl-CoA -> CoA + H+ + Propionate (n-C3:0)  (peroxisome)

161. Propanoyl Coenzyme A:Acetyl Coenzyme A C-Acyltransferase Bile Acid Biosynthesis
   Chenodeoxycholoyl coenzyme a + 4 H+ + Propanoyl-CoA -> CoA + 3alpha,7alpha-Dihydroxy-5beta-cholestanoyl-CoA + H2O  (peroxisome)

162. Hydroxysteroid (17-beta) dehydrogenase 4
   3alpha,7alpha-Dihydroxy-5beta-cholest-24-enoyl-CoA + H2O + NADP+ -> 3alpha,7alpha,12alpha,26-Tetrahydroxy-5beta-cholestane + H+ + NADPH  (peroxisome)

163. Peroxisomal thiolase 2
   CoA + 3alpha,7alpha,12alpha,26-Tetrahydroxy-5beta-cholestane -> Chenodeoxycholoyl coenzyme a + Propanoyl-CoA  (peroxisome)

164. Bile acid Coenzyme A: amino acid N-acyltransferase
   Chenodeoxycholoyl coenzyme a + Glycine -> CoA + Chenodeoxyglycocholate  (peroxisome)

165. RE1835, EC 3.1.2.27
   Chenodeoxycholoyl coenzyme a + H2O -> Chenodeoxycholate + CoA + H+  (peroxisome)

166. 3Alpha, 7Alpha, 12Alpha-Trihydroxy-5Beta-Cholest-24-Enoyl Coenzyme A Hydratase
   3alpha,7alpha-Dihydroxy-5beta-cholest-24-enoyl-CoA + H2O -> 3alpha,7alpha,24-Trihydroxy-5beta-cholestanoyl-CoA  (peroxisome)

167. Cholesterol 25-Hydroxylase
   Chsterol c + H+ + NADPH + O2 -> H2O + NADP+ + 27-Hydroxycholesterol  (endoplasmic reticulum)

168. RE2814
   NAD+ + 27-Hydroxycholesterol -> H+ + NADH + 7alpha-Hydroxycholest-4-en-3-one  (endoplasmic reticulum)

169. Alpha-Methylacyl Coenzyme A Racemase
   3alpha,7alpha,12alpha-Trihydroxy-5beta-cholestanoyl-CoA -> 3alpha,7alpha,12alpha-Trihydroxy-5beta-cholestanoyl-CoA(S)  (mitochondrion)

170. Acyl Coenzyme A Oxidase
   3alpha,7alpha,12alpha-Trihydroxy-5beta-cholestanoyl-CoA(S) + O2 -> 3alpha,7alpha,12alpha-Trihydroxy-5beta-cholest-24-enoyl-CoA + Hydrogen peroxide  (mitochondrion)

171. 3-dehydro-lithocholic acid formation
   Lithocholate + H+ + NADPH + O2 -> 3-dehydro-Lithocholate + 2 H2O + NADP+  (cytosol)

172. UDP-Glucuronosyltransferase (UGT) (cholic acid)
   Cholate c + UDP-D-glucuronate -> Cholic acid-24glucuronide, CA-24G + UDP C9H11N2O12P2  (endoplasmic reticulum)

173. UDP-Glucuronosyltransferase (UGT) (chenodeoxycholic acid)
   Chenodeoxycholate + UDP-D-glucuronate -> Chenodeoxycholic acid-24glucuronide, CDCA-24G + UDP C9H11N2O12P2  (endoplasmic reticulum)

174. UDP-Glucuronosyltransferase (UGT) ER (chenodeoxycholic acid)
   Chenodeoxycholate + UDP-D-glucuronate -> Chenodeoxycholic acid-3glucuronide, CDCA-3G + UDP C9H11N2O12P2  (endoplasmic reticulum)

175. UDP-Glucuronosyltransferase (UGT) ER (hyodeoxycholic acid)
   Hyodesoxycholic Acid + UDP-D-glucuronate -> H+ + Hyodeoxycholic acid-6glucuronide, HDCA-6G + UDP C9H11N2O12P2  (endoplasmic reticulum)

176. UDP-Glucuronosyltransferase (UGT) cytosolic (lithocholic acid)
   Lithocholate + UDP-D-glucuronate -> Lithocholic acid-24glucuronide, CDCA-24G + UDP C9H11N2O12P2  (cytosol)

177. UDP-Glucuronosyltransferase (UGT) cytosolic (lithocholic acid)
   Lithocholate + UDP-D-glucuronate -> Lithocholic acid-3glucuronide, CDCA-3G + UDP C9H11N2O12P2  (cytosol)

178. Lithocholic acid sulfotransferase
   Lithocholate + 3'-Phosphoadenylyl sulfate -> H+ + Lithocholic acid 3-sulfate + Adenosine 3',5'-bisphosphate  (cytosol)

Subsystem: Bile acid synthesis